# Protein export - Paraburkholderia sp. PGU19
KEGG pathway papg03060
Organism: Paraburkholderia sp. PGU19 (Prokaryotes > Bacteria > Betaproteobacteria > Burkholderiales)
The steps and any description are KEGG's general ones. This genome's genes are matched to them by orthology.
Only part of this genome's gene assignments is listed here.
Class: Genetic Information Processing > Folding, sorting and degradation

[Genes]
* secE (PPGU19_032320): preprotein translocase subunit SecE [K03073]
* secF (PPGU19_029000): preprotein translocase subunit SecF [K03074]
* secG (PPGU19_022770): preprotein translocase subunit SecG [K03075]
* ftsY (PPGU19_003220): fused signal recognition particle receptor [K03110]
* yajC (PPGU19_028980): preprotein translocase subunit YajC [K03210]
